AGORA2 Bacteroides vulgatus ERR2230128: Reactions with no subsystem
Organism: Bacteroides vulgatus ERR2230128
10 reactions and 1 gene.

reaction | equation | compartment | EC | gene rule | PMID
ATP synthase (four protons for one ATP), periplasmatic | ADP [cytosol] + 4 H+ [periplasm] + phosphate [cytosol] => ATP [cytosol] + H2O [cytosol] + 3 H+ [cytosol] | several | - | - | -
cytochrome oxidase bd (ubiquinol-8: 2 protons), periplasmatic | 2 H+ [cytosol] + 0.5 O2 [cytosol] + Ubiquinol-8 [cytosol] => H2O [cytosol] + 2 H+ [periplasm] + Ubiquinone-8 [cytosol] | several | - | - | -
hydrogen:ferredoxin oxidoreductase | Reduced ferredoxin => Oxidized ferredoxin + Hydrogen | cytosol | 1.12.7.2 | - | -
hydrogenase (ubiquinone-8: 2 protons), periplasmatic | Hydrogen [cytosol] + 2 H+ [cytosol] + Ubiquinone-8 [cytosol] => 2 H+ [periplasm] + Ubiquinol-8 [cytosol] | several | - | - | -
NADH dehydrogenase (ubiquinone-8 ) | H+ + NADH + Ubiquinone-8 => NAD+ + Ubiquinol-8 | cytosol | 1.6.5.3 | ERR2230128.contigs.RAST.CDS.434 | -
NADH dehydrogenase (ubiquinone-8 & 3.5 protons), periplasmatic | 4.5 H+ [cytosol] + NADH [cytosol] + Ubiquinone-8 [cytosol] => 3.5 H+ [periplasm] + NAD+ [cytosol] + Ubiquinol-8 [cytosol] | several | - | - | -
NADH dehydrogenase (demethylmenaquinone-8 & 0 protons) | 2-Demethylmenaquinone 8 + H+ + NADH => 2-Demethylmenaquinol 8 + NAD+ | cytosol | 1.6.5.3 | ERR2230128.contigs.RAST.CDS.434 | -
cytochrome oxidase bd (menaquinol-8: 2 protons), periplasmatic | 2 H+ [cytosol] + Menaquinol 8 [cytosol] + 0.5 O2 [cytosol] => H2O [cytosol] + 2 H+ [periplasm] + Menaquinone 8 [cytosol] | several | - | - | -
NADH dehydrogenase (menaquinone-8 & 0 protons) | H+ + Menaquinone 8 + NADH => Menaquinol 8 + NAD+ | cytosol | 1.6.5.3 | ERR2230128.contigs.RAST.CDS.434 | -
bio1 | 0.0030965 10-Formyltetrahydrofolate + 0.0030965 2-Demethylmenaquinone 8 + 0.0030965 5-Methyltetrahydrofolate + 0.0030965 acyl carrier protein + 0.025011 Peptidoglycan polymer (n subunits) + 0.0030965 Adenosylcobalamin + 0.42793 L-alanine + 0.0030965 S-Adenosyl-L-methionine + 0.2467 L-arginine + 0.20083 L-asparagine + 0.20083 L-aspartate + 40.1102 ATP + 0.0030965 calcium(2+) + 0.0030965 Chloride + 0.010648 cardiolipin (tetraoctadecanoyl, n-C18:0) + 0.010648 cardiolipin (14-methyl-hexadecanoyl, anteiso-C17) + 0.010648 cardiolipin (15-methyl-hexadecanoyl, iso-C17) + 0.0030965 CoA + 0.0030965 Co2+ + 0.025011 core oligosaccharide lipid A + 0.084104 CTP + 0.0030965 Cu2+ + 0.076147 L-cysteine + 0.018422 dATP + 0.013622 dCTP + 0.013622 dGTP + DNA replication + 0.02504 dTDP-L-rhamnose + 0.018422 dTTP + 0.0030965 FAD + 0.0030965 Fe2+ + 0.0030965 Fe3+ + 0.21909 L-glutamine + 0.21909 L-glutamate + 0.50987 Glycine + 0.0030965 Reduced glutathione + 0.13541 GTP + 35.5403 H2O + 0.079264 L-histidine + 0.2418 L-isoleucine + 0.0030965 potassium + 0.02504 KDO(2)-lipid IV(A) with laurate + 0.37539 L-leucine + 0.28544 L-lysine + 0.1278 L-methionine + 0.0030965 magnesium + 0.0030965 Mn2+ + 0.0030965 Menaquinone 8 + 0.0030965 NAD+ + 0.0030965 NADP+ + 0.010648 phosphatidylethanolamine (dioctadecanoyl, n-C18:0) + 0.010648 Phosphatidylethanolamine (14-methyl-hexadecanoyl, anteiso-C17) + 0.010648 Phosphatidylethanolamine (15-methyl-hexadecanoyl, iso-C17) + 0.010648 Phosphatidylglycerol (dioctadecanoyl, n-C18:0) + 0.010648 Phosphatidylglycerol (14-methyl-hexadecanoyl, anteiso-C17) + 0.010648 Phosphatidylglycerol (15-methyl-hexadecanoyl, iso-C17) + 0.15452 L-phenylalanine + 0.0030965 Protoheme + 0.18435 L-proline + Protein biosynthesis + 0.0030965 Putrescine + 0.0030965 Pyridoxal 5-phosphate + 0.0030965 Ubiquinone-8 + 0.0030965 Riboflavin + RNA transcription + 0.17946 L-serine + 0.0030965 Siroheme + 0.0030965 sulfate + 0.0030965 Spermidine + 0.0030965 5,6,7,8-Tetrahydrofolate + 0.0030965 Thiamine diphosphate + 0.21107 L-threonine + 0.047202 L-tryptophan + 0.12068 L-tyrosine + 0.025011 Undecaprenyl diphosphate + 0.090832 UTP + 0.35223 L-valine + 0.0030965 Zinc => 0.025011 Peptidoglycan polymer (n-1 subunits) + 40 ADP + 0.0030965 apoprotein + Produced biomass + 0.0030965 Cobinamide + 0.0030965 5,6-Dimethylbenzimidazole + 40 H+ + 39.9969 phosphate + 0.48461 Diphosphate | cytosol | - | - | -